One subsystem of PAC_4875_V2.xml (llvdrhau/Alquimia_Biorefinery_design_and_optimisation), a genome-scale metabolic model of an organism or community that the file does not name: 1297 reactions and 819 genes (part 4 of 7).

552. D-Mannose 6-phosphate 1,6-phosphomutase, EC 5.4.2.8
   D-mannose-6-phosphate ⇌ D-Mannose1-phosphate  (cytoplasma)
   Genes: CDS.736

553. GDP:D-mannose-1-phosphate guanylyltransferase, EC 2.7.7.22
   GDP + D-Mannose1-phosphate ⇌ Phosphate + H+ + GDP-mannose  (cytoplasma)
   Genes: CDS.2360

554. Lipomannan synthesis
   30 GDP-mannose → 30 GDP + 30 H+ + Lipomannan  (cytoplasma)
   Genes: BIOMASS

555. D-mannitol-1-phosphate:NADP+ 6-oxidoreductase, EC 1.1.1.224
   NADP + D-mannitol-1-phosphate ⇌ NADPH + H+ + D-mannose-6-phosphate  (cytoplasma)
   Genes: CDS.650

556. beta-D-Glucose-6-phosphate:NADP+ 1-oxoreductase, EC 1.1.1.49
   NADP + beta-D-Glucose 6-phosphate ⇌ NADPH + H+ + 6-phospho-D-glucono-1-5-lactone  (cytoplasma)
   Genes: CDS.2229

557. D-Glucose-6-phosphate:NADP+ 1-oxoreductase, EC 1.1.1.363, 1.1.1.49
   NADP + D-glucose-6-phosphate ⇌ NADPH + H+ + 6-phospho-D-glucono-1-5-lactone  (cytoplasma)
   Genes: CDS.2229

558. 6-Phospho-D-glucono-1,5-lactone lactonohydrolase, EC 3.1.1.31
   H2O + 6-phospho-D-glucono-1-5-lactone → H+ + 6-Phospho-D-gluconate  (cytoplasma)
   Genes: CDS.2231

559. 6-Phospho-D-gluconate:NADP+ 2-oxidoreductase (decarboxylating), EC 1.1.1.351, 1.1.1.44
   NADP + 6-Phospho-D-gluconate → NADPH + CO2 + D-Ribulose5-phosphate  (cytoplasma)
   Genes: CDS.1251 or CDS.2269

560. ATP:D-ribulose 5-phosphotransferase, EC 2.7.1.16, 2.7.1.47
   ATP + D-Ribulose ⇌ ADP + D-Ribulose5-phosphate  (cytoplasma)
   Genes: CDS.1138 or CDS.1136 or CDS.2083 or CDS.2876 or CDS.2960

561. D-Arabinose-5-phosphate ketol-isomerase, EC 5.3.1.13
   D-Arabinose5-phosphate ⇌ D-Ribulose5-phosphate  (cytoplasma)
   Genes: CDS.2952

562. 3,4-Dihydroxy-2-butanone 4-phosphate synthase, EC 4.1.99.12
   D-Ribulose5-phosphate → Formate + H+ + 3-4-dihydroxy-2-butanone4-phosphate  (cytoplasma)
   Genes: CDS.2414

563. 6,7-Dimethyl-8-(1-D-ribityl)lumazine:6,7-dimethyl-8-(1-D-ribityl), EC 2.5.1.78
   4-1-D-Ribitylamino-5-aminouracil + 3-4-dihydroxy-2-butanone4-phosphate ⇌ 2 H2O + Phosphate + H+ + 6-7-Dimethyl-8-1-D-ribityllumazine  (cytoplasma)
   Genes: CDS.2413

564. 6,7-Dimethyl-8-(1-D-ribityl)lumazine:6,7-dimethyl-8-(1-D-ribityl), EC 2.5.1.9
   2 6-7-Dimethyl-8-1-D-ribityllumazine → Riboflavin + 4-1-D-Ribitylamino-5-aminouracil  (cytoplasma)
   Genes: CDS.2415

565. D-Ribose-5-phosphate ketol-isomerase, EC 5.3.1.6
   ribose-5-phosphate ⇌ D-Ribulose5-phosphate  (cytoplasma)
   Genes: CDS.1133 or CDS.2262

566. ATP:D-Gluconate 6-phosphotransferase, EC 2.7.1.12
   ATP + GLCN ⇌ ADP + 6-Phospho-D-gluconate  (cytoplasma)
   Genes: CDS.1253

567. beta-D-Glucose 1-phosphate 1,6-phosphomutase, EC 5.4.2.6
   beta-D-Glucose 1-phosphate ⇌ beta-D-Glucose 6-phosphate  (cytoplasma)
   Genes: CDS.1890

568. alpha-D-Glucose 6-phosphate ketol-isomerase, EC 5.1.3.15, 5.3.1.9
   D-glucose-6-phosphate ⇌ beta-D-Glucose 6-phosphate  (cytoplasma)
   Genes: CDS.645

569. S-Adenosyl-L-methionine:uroporphyrin-III C-methyltransferase, EC 1.3.1.76
   NAD + Precorrin 2 ⇌ NADH + H+ + Sirohydrochlorin  (cytoplasma)
   Genes: CDS.891 or CDS.901 or CDS.2736

570. S-Adenosyl-L-methionine:uroporphyrin-III C-methyltransferase, EC 4.99.1.4
   2 H+ + Siroheme ⇌ Sirohydrochlorin + Fe2+  (cytoplasma)
   Genes: CDS.1614

571. sirohydrochlorin cobalt-lyase, EC 4.99.1.3
   2 H+ + Co2+ + Sirohydrochlorin ⇌ Cobalt-precorrin 2  (cytoplasma)
   Genes: CDS.891

572. Fe(II):oxygen oxidoreductase, EC 1.16.3.1
   O2 + 4 H+ + 4 Fe2+ → 2 H2O + 4 fe3  (cytoplasma)
   Genes: CDS.241 or CDS.2901 or CDS.239

573. NADH:Fe2+ oxidoreductase, EC 1.16.1.7
   NAD + H+ + 2 Fe2+ ⇌ NADH + 2 fe3  (cytoplasma)
   Genes: Open_problem

574. 2Fe2S iron sulfur cluster synthesis
   H2O + ATP + 2 L-Cysteine + FADH2 + 2 Fe2+ → ADP + Phosphate + FAD + 2 L-Alanine + 3 H+ + 2Fe2S  (cytoplasma)
   Genes: CDS.2214 and CDS.2211 and CDS.2213 and CDS.2210

575. 4Fe4S iron sulfur cluster synthesis
   2 H2O + 2 ATP + 4 L-Cysteine + 3 FADH2 + 4 Fe2+ → 2 ADP + 2 Phosphate + 3 FAD + 4 L-Alanine + 8 H+ + 4Fe4S  (cytoplasma)
   Genes: CDS.2214 and CDS.2211 and CDS.2213 and CDS.2210

576. precorrin-6A reductase, EC 1.3.1.54
   NADPH + H+ + Cobalt-precorrin 6 ⇌ NADP + Cobalt-precorrin 6B  (cytoplasma)
   Genes: CDS.902

577. (1S,2R)-1-C-(indol-3-yl)glycerol 3-phosphate, EC 4.1.2.8, 4.2.1.20
   Indoleglycerol phosphate ⇌ Glyceraldehyde3-phosphate + indol  (cytoplasma)
   Genes: CDS.1791 and CDS.1792

578. D-Glyceraldehyde-3-phosphate:NAD+ oxidoreductase(phosphorylating), EC 1.2.1.12, 1.2.1.59
   NAD + Phosphate + Glyceraldehyde3-phosphate ⇌ NADH + 1,3-Bisphospho-D-glycerate  (cytoplasma)
   Genes: CDS.1306 or CDS.975

579. 3-Phospho-D-glyceroyl phosphate phosphohydrolase, EC 3.6.1.7
   H2O + 1,3-Bisphospho-D-glycerate → Phosphate + 2 H+ + 3-Phosphoglycerate  (cytoplasma)
   Genes: CDS.211

580. 2-Phospho-D-glycerate 2,3-phosphomutase, EC 5.4.2.1, 5.4.2.11, 5.4.2.12
   2-Phospho-D-glycerate ⇌ 3-Phosphoglycerate  (cytoplasma)
   Genes: CDS.809 or CDS.881

581. ATP:3-phospho-D-glycerate 1-phosphotransferase, EC 2.7.2.3
   ATP + H+ + 3-Phosphoglycerate ⇌ ADP + 1,3-Bisphospho-D-glycerate  (cytoplasma)
   Genes: CDS.1307

582. 3-Phospho-D-glycerate:NAD+ 2-oxidoreductase, EC 1.1.1.95
   NAD + 3-Phosphoglycerate ⇌ NADH + H+ + 3-Phosphonooxypyruvate  (cytoplasma)
   Genes: CDS.829 or CDS.1958 or CDS.3200 or CDS.3135 or CDS.195 or CDS.3090 or CDS.3062

583. D-Glyceraldehyde-3-phosphate ketol-isomerase, EC 5.3.1.1
   Glyceraldehyde3-phosphate ⇌ Glycerone-phosphate  (cytoplasma)
   Genes: CDS.3342 or CDS.1308 or CDS.833

584. 5-Dehydro-2-deoxy-D-glyconate-6-phosphate, EC 4.1.2.29
   DKHP ⇌ Glycerone-phosphate + 3-Oxopropanoate  (cytoplasma)
   Genes: CDS.935

585. L-Fuculose-1-phosphate lactaldehyde-lyase, EC 4.1.2.17
   L-Fuculose1-phosphate ⇌ Glycerone-phosphate + L-Lactaldehyde  (cytoplasma)
   Genes: CDS.87 or CDS.3091

586. L-Rhamnulose-1-phosphate lactaldehyde-lyase, EC 4.1.2.19
   L-Rhamnulose 1-phosphate ⇌ Glycerone-phosphate + L-Lactaldehyde  (cytoplasma)
   Genes: CDS.660

587. D-Tagatose 1,6-bisphosphate triosephosphate lyase, EC 4.1.2.40
   D-Tagatose 1,6-biphosphate ⇌ Glycerone-phosphate + Glyceraldehyde3-phosphate  (cytoplasma)
   Genes: CDS.482

588. (S)-Lactaldehyde:NADP+ oxidoreductase, EC 1.1.1.283, 1.2.1.49
   NADP + L-Lactaldehyde ⇌ NADPH + H+ + 2-Oxopropanal  (cytoplasma)
   Genes: CDS.2288

589. L-Serine hydro-lyase (adding indoleglycerol-phosphate), EC 4.2.1.122, 4.2.1.20
   L-Serine + indol → H2O + L-Tryptophan  (cytoplasma)
   Genes: CDS.1791 and CDS.1792

590. Indole transport via proton symport, reversible
   H+ [extracellular] + indol [extracellular] ⇌ H+ [cytoplasma] + indol [cytoplasma]
   Genes: Transporters_added_without_gene_assignment

591. S-aminomethyldihydrolipoylprotein:(6S)-tetrahydrofolate, EC 2.1.2.10
   Tetrahydrofolate + S-Aminomethyldihydrolipoylprotein → NH3 + 5-10-Methylenetetrahydrofolate + Dihydrolipolprotein  (cytoplasma)
   Genes: (CDS.1632 or CDS.1259) and CDS.1260

592. 5,10-methylenetetrahydrofolate:NADP+ oxidoreductase, EC 1.5.1.5
   NADP + 5-10-Methylenetetrahydrofolate ⇌ NADPH + 5-10-Methenyltetrahydrofolate  (cytoplasma)
   Genes: CDS.2409

593. 5-methyltetrahydrofolate:NAD+ oxidoreductase, EC 1.5.1.20
   NAD + 5-Methyltetrahydrofolate ⇌ NADH + H+ + 5-10-Methylenetetrahydrofolate  (cytoplasma)
   Genes: CDS.TIM3

594. 5-methyltetrahydrofolate:NADP+ oxidoreductase, EC 1.5.1.20
   NADP + 5-Methyltetrahydrofolate ⇌ NADPH + H+ + 5-10-Methylenetetrahydrofolate  (cytoplasma)
   Genes: CDS.TIM3

595. dihydrolipoylprotein:NAD+ oxidoreductase, EC 1.8.1.4
   NAD + Dihydrolipolprotein ⇌ NADH + H+ + Lipoylprotein  (cytoplasma)
   Genes: CDS.2380 or CDS.1632 or CDS.1259

596. glycine:lipoylprotein oxidoreductase (decarboxylating and, EC 1.4.4.2
   Glycine + H+ + Lipoylprotein → CO2 + S-Aminomethyldihydrolipoylprotein  (cytoplasma)
   Genes: CDS.1258

597. Homocysteine transport
   Homocysteine [cytoplasma] ⇌ Homocysteine [extracellular]
   Genes: Transporters_added_without_gene_assignment

598. O-Succinyl-L-homoserine succinate-lyase (adding cysteine), EC 2.5.1.48, 4.3.1.-
   H2O + O-Succinyl-L-homoserine → NH3 + Succinate + H+ + 2-Oxobutyrate  (cytoplasma)
   Genes: CDS.849

599. 2-Oxobutanoate dehydrogenase, cytosolic, EC 1.2.1.M8
   NAD + CoA + 2-Oxobutyrate → NADH + CO2 + Propionyl-CoA  (cytoplasma)
   Genes: CDS.1479 and CDS.1203 and (CDS.2380 or CDS.1659 or CDS.390)

600. (S)-2-Aceto-2-hydroxybutanoate pyruvate-lyase (carboxylating), EC 2.2.1.6
   2-Oxobutyrate + 2-Hydroxyethyl-ThPP ⇌ TPP + 2-Aceto-2-hydroxybutanoate  (cytoplasma)
   Genes: CDS.2030 and CDS.2029

601. rxn07430, EC 1.2.4.4
   TPP + H+ + 3-Methyl-2-oxobutanoate → CO2 + 2-Methyl-1-hydroxypropyl-TPP  (cytoplasma)
   Genes: CDS.3041

602. rxn07431, EC 1.2.4.4
   (1) cpd00213[c0] + (1) cpd00339[c0] <-> (1) cpd00067[c0] + (1) cpd01454[c0] + (1) cpd00567[c0] + 2-Methyl-1-hydroxypropyl-TPP ⇌ TPP + S-(2-Methylpropionyl)-dihydrolipoamide  (cytoplasma)
   Genes: CDS.3040

603. rxn07434, EC 1.2.4.4
   TPP + H+ + 3MOP → CO2 + 2-Methyl-1-hydroxybutyl-TPP  (cytoplasma)
   Genes: CDS.3041 and CDS.3040

604. rxn07435, EC 1.2.4.4
   (1) cpd00213[c0] + (1) cpd00339[c0] <-> (1) cpd00067[c0] + (1) cpd01454[c0] + (1) cpd00567[c0] + 2-Methyl-1-hydroxybutyl-TPP ⇌ TPP + S-(2-Methylbutanoyl)-dihydrolipoamide-E  (cytoplasma)
   Genes: CDS.3041 and CDS.3040

605. rxn07432, EC 1.2.4.4
   TPP + H+ + 4MOP → CO2 + 3-Methyl-1-hydroxybutyl-TPP  (cytoplasma)
   Genes: CDS.3041 and CDS.3040

606. rxn07433, EC 1.2.4.4
   (1) cpd00213[c0] + (1) cpd00339[c0] <-> (1) cpd00067[c0] + (1) cpd01454[c0] + (1) cpd00567[c0] + 3-Methyl-1-hydroxybutyl-TPP ⇌ TPP + S-(3-Methylbutanoyl)-dihydrolipoamide-E  (cytoplasma)
   Genes: CDS.3041 and CDS.3040

607. Thiamin diphosphate phosphohydrolase, EC 3.6.1.15
   H2O + TPP → Phosphate + H+ + Thiamine phosphate  (cytoplasma)
   Genes: CDS.2335

608. 3-methylbutanoyl-CoA:enzyme N6-(dihydrolipoyl)lysine, EC 2.3.1.168
   Dihydrolipoamide + Isovaleryl-CoA ⇌ CoA + S-(3-Methylbutanoyl)-dihydrolipoamide-E  (cytoplasma)
   Genes: CDS.1203

609. (S)-2-methylbutanoyl-CoA:enzyme N6-(dihydrolipoyl)lysine, EC 2.3.1.168
   Dihydrolipoamide + 2-Methylbutyryl-CoA ⇌ CoA + S-(2-Methylbutanoyl)-dihydrolipoamide-E  (cytoplasma)
   Genes: CDS.1203

610. 2-methylpropanoyl-CoA:enzyme N6-(dihydrolipoyl)lysine, EC 2.3.1.168
   Dihydrolipoamide + Isobutyryl-CoA ⇌ CoA + S-(2-Methylpropionyl)-dihydrolipoamide  (cytoplasma)
   Genes: CDS.3040

611. (S)-2-Aceto-2-hydroxybutanoate:NADP+ oxidoreductase (isomerizing), EC 1.1.1.86, 5.4.99.3
   2-Aceto-2-hydroxybutanoate ⇌ (R)-3-Hydroxy-3-methyl-2-oxopentanoate  (cytoplasma)
   Genes: CDS.2028

612. (R)-2,3-Dihydroxy-3-methylpentanoate:NADP+ oxidoreductase, EC 1.1.1.86
   NADP + 2,3-Dihydroxy-3-methylvalerate ⇌ NADPH + H+ + (R)-3-Hydroxy-3-methyl-2-oxopentanoate  (cytoplasma)
   Genes: CDS.2028

613. 2-Oxobutanoate transport via proton symport
   H+ [extracellular] + 2-Oxobutyrate [extracellular] ⇌ H+ [cytoplasma] + 2-Oxobutyrate [cytoplasma]
   Genes: Transporters_added_without_gene_assignment

614. 2-Hydroxybutyrate:NAD+ oxidoreductase, EC 1.1.1.27
   NAD + 2-Hydroxybutyrate ⇌ NADH + H+ + 2-Oxobutyrate  (cytoplasma)
   Genes: CDS.3062

615. L-Aspartate ammonia-lyase, EC 3.5.1.38, 4.3.1.1
   L-Aspartate ⇌ NH3 + Fumarate  (cytoplasma)
   Genes: CDS.2190 or CDS.678

616. dihydroorotic acid (menaquinone-8), EC 1.3.3.1
   S-Dihydroorotate + Menaquinone 8 → Orotate + Menaquinol 8  (cytoplasma)
   Genes: CDS.1487 and CDS.1488

617. Orotidine-5'-phosphate:pyrophosphate phosphoribosyltransferase, EC 2.4.2.10
   PRPP + Orotate → PPi + Orotidylic acid  (cytoplasma)
   Genes: CDS.1490

618. Orotidine-5'-phosphate carboxy-lyase, EC 4.1.1.23
   H+ + Orotidylic acid → CO2 + UMP  (cytoplasma)
   Genes: CDS.1489

619. cytochrome oxidase bd (menaquinol-8: 2 protons)
   0.5 O2 [cytoplasma] + 2 H+ [cytoplasma] + Menaquinol 8 [cytoplasma] → H2O [cytoplasma] + 2 H+ [extracellular] + Menaquinone 8 [cytoplasma]
   Genes: CDS.532 and CDS.533

620. NADH dehydrogenase (menaquinone-8 & 0 protons), EC 1.6.5.3
   NADH + H+ + Menaquinone 8 → NAD + Menaquinol 8  (cytoplasma)
   Genes: CDS.500 or CDS.408

621. Nitrate reductase (Menaquinol-8)
   2 H+ [cytoplasma] + Nitrate [cytoplasma] + Menaquinol 8 [cytoplasma] → H2O [cytoplasma] + 2 H+ [extracellular] + Nitrite [cytoplasma] + Menaquinone 8 [cytoplasma]
   Genes: CDS.269 and CDS.272 and CDS.270 and CDS.271

622. nitrite transport in via proton symport
   H+ [extracellular] + Nitrite [extracellular] ⇌ H+ [cytoplasma] + Nitrite [cytoplasma]
   Genes: CDS.266 or CDS.268

623. Reduced azurin:oxygen oxidoreductase, EC 1.7.2.1
   H2O + NO + Oxidized azurin ⇌ 2 H+ + Nitrite + Reduced azurin  (cytoplasma)
   Genes: CDS.232

624. Ammonia:ferredoxin oxidoreductase, EC 1.7.7.1
   8 H+ + Nitrite + 6 Reducedferredoxin → 2 H2O + NH3 + 6 Oxidizedferredoxin  (cytoplasma)
   Genes: CDS.2663

625. NADPH Quinone Reductase (Menaquinone-8), EC 1.6.99.6
   NADPH + H+ + Menaquinone 8 → NADP + Menaquinol 8  (cytoplasma)
   Genes: CDS.500 or CDS.3017

626. Hypothetical reaction:menaquinone
   2 NAD + Reducedferredoxin + Menaquinol 8 → 2 NADH + Oxidizedferredoxin + Menaquinone 8  (cytoplasma)
   Genes: CDS.520 and CDS.522 Closed in the default model.

627. NADH dehydrogenase (menaquinone-8 & 2 protons), EC 1.6.5.3
   NADH [cytoplasma] + 3 H+ [cytoplasma] + Menaquinone 8 [cytoplasma] → NAD [cytoplasma] + 2 H+ [extracellular] + Menaquinol 8 [cytoplasma]
   Genes: CDS.2571 and CDS.2570 and CDS.2572 and CDS.2568 and CDS.2577 and CDS.2574 and CDS.2580 and (CDS.2553 or CDS.2573) and CDS.2569 and CDS.2576 and CDS.2575 and CDS.2579 and CDS.2581 and (CDS.2778 or CDS.2578)

628. Nitrous-oxide:(acceptor) oxidoreductase (NO-forming)
   H+ + 2 NO + Menaquinol 8 ⇌ H2O + Nitrous oxide + Menaquinone 8  (cytoplasma)
   Genes: CDS.3101 or CDS.2654

629. L-Lactate dehydrogenase (menaquinone), EC 1.1.2.3
   L-Lactate + Menaquinone 8 → Pyruvate + Menaquinol 8  (cytoplasma)
   Genes: CDS.528 and CDS.529 and CDS.527

630. h2s transport (diffusion)
   H2S [extracellular] ⇌ H2S [cytoplasma]
   Genes: Transporters_added_without_gene_assignment

631. propionate transport in/out via proton symport, EC 2.A.20.-.-
   H+ [extracellular] + Propionate [extracellular] ⇌ H+ [cytoplasma] + Propionate [cytoplasma]
   Genes: Transporters_added_without_gene_assignment

632. propanamide amidase
   H2O + propane amide ⇌ NH3 + Propionate  (cytoplasma)
   Genes: CDS.3060

633. LL-2,6-Diaminoheptanedioate 2-epimerase, EC 5.1.1.7
   LL-2,6-Diaminopimelate ⇌ meso-2,6-Diaminopimelate  (cytoplasma)
   Genes: CDS.1571

634. meso-2,6-Diaminoheptanedioate carboxy-lyase, EC 4.1.1.20
   H+ + meso-2,6-Diaminopimelate → CO2 + L-Lysine  (cytoplasma)
   Genes: CDS.1942 or CDS.399

635. LYSt3r
   L-Lysine [cytoplasma] + H+ [extracellular] → L-Lysine [extracellular] + H+ [cytoplasma]
   Genes: CDS.1829

636. L-lysine reversible transport via proton symport
   L-Lysine [extracellular] + H+ [extracellular] ⇌ L-Lysine [cytoplasma] + H+ [cytoplasma]
   Genes: CDS.1105

637. L-Ornithine ammonia-lyase(cyclizing), EC 4.3.1.12
   Ornithine → NH3 + H+ + L-Proline  (cytoplasma)
   Genes: CDS.3140

638. EX_pro_L_e
   L-Proline [cytoplasma] → L-Proline [extracellular]
   Genes: CDS.2935 or CDS.1096 or CDS.3096 or CDS.3049 or CDS.1095

639. L-Proline-ABC transport, EC 3.6.3.22
   H2O [cytoplasma] + ATP [cytoplasma] + L-Proline [extracellular] → ADP [cytoplasma] + Phosphate [cytoplasma] + H+ [cytoplasma] + L-Proline [cytoplasma]
   Genes: (CDS.2984 or CDS.765) and (CDS.2985 or CDS.767 or CDS.768) and (CDS.2987 or CDS.772)

640. L-Proline:NAD+ 5-oxidoreductase, EC 1.5.1.2
   NAD + L-Proline ⇌ NADH + H+ + 1-Pyrroline-5-carboxylate  (cytoplasma)
   Genes: CDS.680 or CDS.2740

641. Proline dehydrogenase, EC 1.5.99.8
   FAD + L-Proline ⇌ FADH2 + 1-Pyrroline-5-carboxylate  (cytoplasma)
   Genes: CDS.2743 or CDS.1128

642. L-1-Pyrroline-5-carboxylate:NAD+ oxidoreductase, EC 1.5.1.12
   2 H2O + NAD + 1-Pyrroline-5-carboxylate → NADH + L-Glutamate + H+  (cytoplasma)
   Genes: CDS.1128

643. L-Proline:NADP+ 5-oxidoreductase, EC 1.5.1.2
   NADPH + H+ + 1-Pyrroline-5-carboxylate → NADP + L-Proline  (cytoplasma)
   Genes: CDS.680 or CDS.2740

644. L-Proline racemase, EC 5.1.1.4
   L-Proline ⇌ D-Proline  (cytoplasma)
   Genes: CDS.2392

645. 5-Aminopentanoate:lipoate oxidoreductase (cyclizing), EC 1.21.4.1, 1.4.1.12
   5-Aminopentanoate + Lipoate ⇌ H+ + D-Proline + Dihydrolipoate  (cytoplasma)
   Genes: CDS.2388 and CDS.2390

646. L-proline transport in via proton symport
   H+ [extracellular] + L-Proline [extracellular] ⇌ H+ [cytoplasma] + L-Proline [cytoplasma]
   Genes: CDS.2935 or CDS.1096 or CDS.3096 or CDS.3049 or CDS.1095

647. ornithine transport in via proton symport
   Ornithine [cytoplasma] + H+ [cytoplasma] → Ornithine [extracellular] + H+ [extracellular]
   Genes: Transporters_added_without_gene_assignment

648. 3-Carboxy-3-hydroxy-4-methylpentanoate 3-methyl-2-oxobutanoate-lyase, EC 2.3.3.13, 4.1.3.12
   H2O + Acetyl-CoA + 3-Methyl-2-oxobutanoate → CoA + H+ + 2-Isopropylmalate  (cytoplasma)
   Genes: CDS.1421

649. 2-Isopropylmalate hydro-lyase, EC 4.2.1.33
   2-Isopropylmalate ⇌ H2O + 2-Isopropylmaleate  (cytoplasma)
   Genes: CDS.2017 and CDS.2016

650. 3-Isopropylmalate hydro-lyase, EC 4.2.1.33
   3-Isopropylmalate ⇌ H2O + 2-Isopropylmaleate  (cytoplasma)
   Genes: CDS.2017 and CDS.2016

651. Acetyl-CoA:L-homoserine O-acetyltransferase, EC 2.3.1.31
   Acetyl-CoA + L-Homoserine → CoA + O-Acetyl-L-homoserine  (cytoplasma)
   Genes: CDS.1668 and CDS.1669

652. Acetyl-CoA:acetyl-CoA C-acetyltransferase, EC 2.3.1.9
   2 Acetyl-CoA ⇌ CoA + Acetoacetyl-CoA  (cytoplasma)
   Genes: CDS.2192

653. Acyl-CoA:beta-D-galactoside 6-acetyltransferase, EC 2.3.1.18
   Acetyl-CoA + beta-D-Galactoside ⇌ CoA + 6-Acetyl-beta-D-galactoside  (cytoplasma)
   Genes: CDS.2203

654. rxn11877, EC 5.3.1.-
   H2O + D-Galactosamine 6-phosphate ⇌ NH3 + D-Tagatose 6-phosphate  (cytoplasma)
   Genes: CDS.930

655. Galactitol-1-phosphate:NAD oxidoreductase, EC 1.1.1.-, 1.1.1.251
   NAD + Galactitol 1-phosphate ⇌ NADH + H+ + D-Tagatose 6-phosphate  (cytoplasma)
   Genes: CDS.2961

656. ATP:D-tagatose-6-phosphate 1-phosphotransferase, EC 2.7.1.11, 2.7.1.144, 2.7.1.56
   ATP + D-Tagatose 6-phosphate ⇌ ADP + D-Tagatose 1,6-biphosphate  (cytoplasma)
   Genes: CDS.225

657. D-Galactose 6-phosphate ketol-isomerase, EC 5.3.1.26
   6-Phospho-D-galactose ⇌ D-Tagatose 6-phosphate  (cytoplasma)
   Genes: CDS.2069

658. ATP:D-tagatose 6-phosphotransferase, EC 2.7.1.101
   ATP + D-Tagatose ⇌ ADP + D-Tagatose 6-phosphate  (cytoplasma)
   Genes: CDS.482

659. N-Acetyl-D-glucosamine 6-phosphate 2-epimerase, EC 5.1.3.9
   N-Acetyl-D-glucosamine 6-phosphate ⇌ N-Acetylmannosamine 6-phosphate  (cytoplasma)
   Genes: CDS.112

660. Sucrose 6-phosphate fructohydrolase, EC 3.2.1.26
   H2O + 6-Phosphosucrose ⇌ D-glucose-6-phosphate + D-Fructose  (cytoplasma)
   Genes: CDS.3227

661. alpha-D-Glucose 1-phosphate 1,6-phosphomutase, EC 5.4.2.2, 5.4.2.5
   Glucose-1-phosphate ⇌ D-glucose-6-phosphate  (cytoplasma)
   Genes: CDS.1893

662. Arbutin 6-phosphate glucohydrolase, EC 3.2.1.86
   H2O + Arbutin-6P ⇌ D-glucose-6-phosphate + Quinol  (cytoplasma)
   Genes: CDS.746

663. D-Glucose 6-phosphate transport via proton symport
   H+ [extracellular] + D-glucose-6-phosphate [extracellular] ⇌ H+ [cytoplasma] + D-glucose-6-phosphate [cytoplasma]
   Genes: Transporters_added_without_gene_assignment

664. UDPglucose:D-glucose-6-phosphate 1-alpha-D-glucosyltransferase
   D-glucose-6-phosphate + ADPglucose ⇌ ADP + Trehalose 6-phosphate  (cytoplasma)
   Genes: CDS.1822

665. Trehalose-6-phosphate phosphohydrolase, EC 3.1.3.12
   H2O + Trehalose 6-phosphate → Phosphate + H+ + TRHL  (cytoplasma)
   Genes: CDS.1823

666. Maltose alpha-D-glucosylmutase, EC 5.4.99.16
   Maltose ⇌ TRHL  (cytoplasma)
   Genes: CDS.1885

667. alpha,alpha-Trehalose:orthophosphate beta-D-glucosyltransferase, EC 2.4.1.64
   Phosphate + H+ + TRHL ⇌ D-Glucose + beta-D-Glucose 1-phosphate  (cytoplasma)
   Genes: CDS.1889 or CDS.3069

668. Lactose galactohydrolase, EC 3.2.1.108, 3.2.1.23
   H2O + LACT ⇌ D-Glucose + Galactose  (cytoplasma)
   Genes: CDS.2511 or CDS.396 or CDS.542 or CDS.611 or CDS.286 or CDS.36

669. Maltodextrin glucosidase (maltotriose), EC 2.4.1.8, 3.2.1.20
   H2O + Amylotriose ⇌ D-Glucose + Maltose  (cytoplasma)
   Genes: CDS.3111

670. beta-glucosidase (methyl-alpha-D-glucoside), EC 3.2.1.21
   H2O + alpha-Methyl-D-glucoside ⇌ D-Glucose + Methanol  (cytoplasma)
   Genes: CDS.3029 or CDS.1786 or CDS.1965 or CDS.189

671. xylose isomerase, EC 5.3.1.5
   D-Glucose ⇌ D-Fructose  (cytoplasma)
   Genes: CDS.352

672. D-Glucitol:NAD+ 2-oxidoreductase, EC 1.1.1.124, 1.1.1.138, 1.1.1.14
   NAD + Sorbitol ⇌ NADH + H+ + D-Fructose  (cytoplasma)
   Genes: CDS.2964 or CDS.828 or CDS.1396

673. ATP:D-fructose 6-phosphotransferase, EC 2.7.1.1, 2.7.1.4
   ATP + D-Fructose → ADP + D-fructose-6-phosphate  (cytoplasma)
   Genes: CDS.3228

674. Maltose:orthophosphate 1-beta-D-glucosyltransferase, EC 2.4.1.8
   Phosphate + H+ + Maltose ⇌ D-Glucose + beta-D-Glucose 1-phosphate  (cytoplasma)
   Genes: CDS.1889 or CDS.3069

675. beta-glucosidase, EC 3.2.1.21
   H2O + beta-Methylglucoside ⇌ D-Glucose + Methanol  (cytoplasma)
   Genes: CDS.3029 or CDS.1786 or CDS.1965 or CDS.189

676. alpha-D-Glucoside glucohydrolase, EC 3.2.1.22
   H2O + Melibiose ⇌ D-Glucose + Galactose  (cytoplasma)
   Genes: CDS.313 or CDS.3141 or CDS.694 or CDS.734

677. 6-phospho-beta-galactosidase, EC 3.2.1.85
   H2O + Lactose-6-phosphate ⇌ D-Glucose + 6-Phospho-D-galactose  (cytoplasma)
   Genes: CDS.746

678. ATP:D-galactose 1-phosphotransferase, EC 2.7.1.6
   ATP + Galactose ⇌ ADP + D-Galactose 1-phosphate  (cytoplasma)
   Genes: CDS.2600 or CDS.3011

679. D-galactose transport in via proton symport
   H+ [extracellular] + Galactose [extracellular] ⇌ H+ [cytoplasma] + Galactose [cytoplasma]
   Genes: CDS.2071 or CDS.735

680. Methanol diffusion
   Methanol [extracellular] ⇌ Methanol [cytoplasma]
   Genes: Transporters_added_without_gene_assignment

681. Amylomaltase (maltotriose), EC 2.4.1.25, 2.4.1.8, 3.2.1.20
   Maltose + Amylotriose → D-Glucose + Maltotetraose  (cytoplasma)
   Genes: CDS.2345

682. Amylomaltase (maltotetraose), EC 2.4.1.25, 2.4.1.8, 3.2.1.20
   Maltose + Maltotetraose → D-Glucose + Maltopentaose  (cytoplasma)
   Genes: CDS.2345

683. Maltodextrin glucosidase (maltopentaose)
   H2O + Maltopentaose → D-Glucose + Maltotetraose  (cytoplasma)
   Genes: CDS.3111

684. Maltodextrin glucosidase (maltotetraose)
   H2O + Maltotetraose → D-Glucose + Amylotriose  (cytoplasma)
   Genes: CDS.3111

685. Maltotriose transport via proton symport
   H+ [extracellular] + Amylotriose [extracellular] ⇌ H+ [cytoplasma] + Amylotriose [cytoplasma]
   Genes: Transporters_added_without_gene_assignment

686. Amylomaltase (maltopentaose), EC 2.4.1.25, 2.4.1.8, 3.2.1.20
   Maltose + Maltopentaose → D-Glucose + Maltohexaose  (cytoplasma)
   Genes: CDS.2345

687. Maltodextrin glucosidase (maltohexaose)
   H2O + Maltohexaose → D-Glucose + Maltopentaose  (cytoplasma)
   Genes: CDS.3111

688. Maltooligosyl-trehalose synthase
   Maltopentaose ⇌ Amylotriosyl-trehalose  (cytoplasma)
   Genes: CDS.592

689. Maltooligosyl-trehalose trehalhydrolase
   H2O + Amylotriosyl-trehalose → TRHL + Amylotriose  (cytoplasma)
   Genes: CDS.590

690. trehalose transport in via proton symporter
   H+ [cytoplasma] + TRHL [cytoplasma] → H+ [extracellular] + TRHL [extracellular]
   Genes: Transporters_added_without_gene_assignment

691. Amylomaltase (maltohexaose), EC 2.4.1.25
   Maltose + Maltohexaose → D-Glucose + Maltoheptaose  (cytoplasma)
   Genes: CDS.2345

692. Maltodextrin glucosidase (maltoheptaose)
   H2O + Maltoheptaose → D-Glucose + Maltohexaose  (cytoplasma)
   Genes: CDS.3111

693. alpha-D-Glucoside glucohydrolase, EC 3.2.1.20
   H2O + Maltose → 2 D-Glucose  (cytoplasma)
   Genes: CDS.3111 or CDS.3133 or CDS.3118 or CDS.3115

694. glycine transport in/out via proton symport, EC 2.A.3.1.-
   Glycine [extracellular] + H+ [extracellular] ⇌ Glycine [cytoplasma] + H+ [cytoplasma]
   Genes: CDS.2311

695. glyoxylate transport in via proton symport
   Glyoxalate [extracellular] + H+ [extracellular] ⇌ Glyoxalate [cytoplasma] + H+ [cytoplasma]
   Genes: Transporters_added_without_gene_assignment

696. L-aspartate oxidase, EC 1.4.3.16
   O2 + L-Aspartate → H2O2 + H+ + Iminoaspartate  (cytoplasma)
   Genes: CDS.1804

697. 1-(5-Phosphoribosyl)-5-amino-4-carboxyimidazole:L-aspartate ligase, EC 6.3.2.6
   ATP + L-Aspartate + 5'-Phosphoribosyl-4-carboxy-5-aminoimidazole → ADP + Phosphate + 2 H+ + SAICAR  (cytoplasma)
   Genes: CDS.2665

698. IMP:L-aspartate ligase (GDP-forming), EC 6.3.4.4
   GTP + L-Aspartate + IMP → Phosphate + GDP + 2 H+ + Adenylosuccinate  (cytoplasma)
   Genes: CDS.1351 or CDS.2673

699. L-Aspartate racemase, EC 5.1.1.13
   L-Aspartate ⇌ D-Aspartate  (cytoplasma)
   Genes: CDS.2286

700. L-aspartate:L-glutamine amido-ligase (AMP-forming), EC 6.3.5.4
   H2O + ATP + L-Aspartate + L-Glutamine → PPi + AMP + L-Glutamate + L-Asparagine  (cytoplasma)
   Genes: CDS.1923 or CDS.1916

701. L-Asparagine amidohydrolase, EC 3.5.1.1, 3.5.1.38
   H2O + L-Asparagine → NH3 + L-Aspartate  (cytoplasma)
   Genes: CDS.2660

702. ATP:L-aspartate 4-phosphotransferase, EC 2.7.2.4
   ATP + L-Aspartate + H+ ⇌ ADP + 4-Phospho-L-aspartate  (cytoplasma)
   Genes: CDS.623

703. L-Aspartate-4-semialdehyde:NADP+ oxidoreductase (phosphorylating), EC 1.2.1.11
   NADPH + 4-Phospho-L-aspartate → NADP + Phosphate + L-Aspartate4-semialdehyde  (cytoplasma)
   Genes: CDS.2741

704. L-Homoserine:NADP+ oxidoreductase, EC 1.1.1.3
   NADPH + H+ + L-Aspartate4-semialdehyde → NADP + L-Homoserine  (cytoplasma)
   Genes: CDS.1941

705. L-Homoserine:NAD+ oxidoreductase, EC 1.1.1.3
   NAD + L-Homoserine ⇌ NADH + H+ + L-Aspartate4-semialdehyde  (cytoplasma)
   Genes: CDS.1941

706. ATP:L-homoserine O-phosphotransferase, EC 2.7.1.39
   ATP + L-Homoserine ⇌ ADP + O-Phospho-L-homoserine  (cytoplasma)
   Genes: CDS.1940

707. O-Phospho-L-homoserine phospho-lyase (adding water), EC 4.2.3.1, 4.2.99.2
   H2O + O-Phospho-L-homoserine → Phosphate + H+ + L-Threonine  (cytoplasma)
   Genes: CDS.1763

708. L-threonine ammonia-lyase, EC 4.3.1.19
   L-Threonine → NH3 + 2-Oxobutyrate  (cytoplasma)
   Genes: CDS.2725

709. THRt2
   H+ [extracellular] + L-Threonine [extracellular] ⇌ H+ [cytoplasma] + L-Threonine [cytoplasma]
   Genes: Transporters_added_without_gene_assignment

710. threonine-phosphate synthase, EC 2.7.1.-, 2.7.1.177
   ATP + L-Threonine ⇌ ADP + L-Threonine phosphate  (cytoplasma)
   Genes: Open_problem

711. L-threonine-O-3-phosphate carboxy-lyase, EC 4.1.1.81
   H+ + L-Threonine phosphate → CO2 + (R)-1-Aminopropan-2-yl phosphate  (cytoplasma)
   Genes: CDS.900

712. adenosylcobyric acid:(R)-1-aminopropan-2-yl phosphate ligase, EC 6.3.1.10
   ATP + (R)-1-Aminopropan-2-yl phosphate + Adenosylcobyric acid ⇌ ADP + Phosphate + 2 H+ + Adenosyl cobinamide phosphate  (cytoplasma)
   Genes: CDS.903

713. rxn04413, EC 2.7.1.156
   GTP + Adenosyl cobinamide ⇌ GDP + H+ + Adenosyl cobinamide phosphate  (cytoplasma)
   Genes: CDS.903

714. Adenosyl cobinamide phosphate guanyltransferase, EC 2.7.7.62
   GTP + H+ + Adenosyl cobinamide phosphate → PPi + Adenosylcobinamide-GDP  (cytoplasma)
   Genes: CDS.903

715. L-Homoserine transport in via proton symport
   H+ [extracellular] + L-Homoserine [extracellular] ⇌ H+ [cytoplasma] + L-Homoserine [cytoplasma]
   Genes: Transporters_added_without_gene_assignment

716. Aspartate-H+ symport
   L-Aspartate [extracellular] + H+ [extracellular] ⇌ L-Aspartate [cytoplasma] + H+ [cytoplasma]
   Genes: CDS.564

717. tRNA-dependent Asparagine biosynthesis
   2 H2O + 2 ATP + L-Aspartate + L-Glutamine → ADP + Phosphate + PPi + AMP + L-Glutamate + H+ + L-Asparagine  (cytoplasma)
   Genes: CDS.1755 and CDS.1868 and CDS.1867 and CDS.1869

718. L-asparagine transport in via proton symport
   H+ [extracellular] + L-Asparagine [extracellular] ⇌ H+ [cytoplasma] + L-Asparagine [cytoplasma]
   Genes: CDS.2661

719. Prephenate hydro-lyase (decarboxylating), EC 4.2.1.51, 4.2.1.91
   H+ + Prephenate → H2O + CO2 + Phenylpyruvate  (cytoplasma)
   Genes: CDS.3033

720. Lactose transport via PEP:Pyr PTS
   Phosphoenolpyruvate [cytoplasma] + LACT [extracellular] → Pyruvate [cytoplasma] + Lactose-6-phosphate [cytoplasma]
   Genes: (CDS.808 or CDS.480) and CDS.807 and CDS.481

721. rxn11342
   Phosphoenolpyruvate [cytoplasma] + Galactose [extracellular] → Pyruvate [cytoplasma] + 6-Phospho-D-galactose [cytoplasma]
   Genes: (CDS.808 or CDS.480) and CDS.807 and CDS.1888

722. N-(5-Phospho-D-ribosyl)anthranilate:pyrophosphate, EC 2.4.2.18
   Anthranilate + PRPP → PPi + N-5-phosphoribosyl-anthranilate  (cytoplasma)
   Genes: CDS.1221

723. N-(5-Phospho-beta-D-ribosyl)anthranilate ketol-isomerase, EC 5.3.1.24
   N-5-phosphoribosyl-anthranilate ⇌ 1-(2-carboxyphenylamino)-1-deoxyribulose 5-phosphate  (cytoplasma)
   Genes: CDS.1793

724. 1-(2-Carboxyphenylamino)-1-deoxy-D-ribulose-5-phosphate, EC 4.1.1.48
   H+ + 1-(2-carboxyphenylamino)-1-deoxyribulose 5-phosphate → H2O + CO2 + Indoleglycerol phosphate  (cytoplasma)
   Genes: CDS.1793

725. Chorismate pyruvatemutase, EC 5.4.99.5
   Chorismate → Prephenate  (cytoplasma)
   Genes: CDS.2435

726. Chorismate pyruvate-lyase (amino-accepting), EC 4.1.3.27
   NH3 + Chorismate → H2O + Pyruvate + H+ + Anthranilate  (cytoplasma)
   Genes: CDS.571 and CDS.1796

727. L-lactate reversible transport via proton symport
   H+ [extracellular] + L-Lactate [extracellular] ⇌ H+ [cytoplasma] + L-Lactate [cytoplasma]
   Genes: CDS.526

728. (S)-Lactate:ferricytochrome-b 2-oxidoreductase c0 (cytochrome B)
   FAD + L-Lactate → Pyruvate + FADH2  (cytoplasma)
   Genes: CDS.528 and CDS.529 and CDS.527

729. 6-Phospho-beta-D-glucosyl-(1,4)-D-gluxose glucohydrolase, EC 3.2.1.86
   H2O + cellobiose 6-phoshate → D-Glucose + D-glucose-6-phosphate  (cytoplasma)
   Genes: CDS.746

730. Arbutin 6-phosphate glucohydrolase, EC 3.2.1.86
   H2O + Arbutin-6P → Quinol + beta-D-Glucose 6-phosphate  (cytoplasma)
   Genes: CDS.746

731. Maltose-6'-phosphate 6-phosphoglucohydrolase, EC 3.2.1.122
   H2O + maltose-6-phosphate → D-Glucose + D-glucose-6-phosphate  (cytoplasma)
   Genes: CDS.746

732. 5'-Phosphoribosylformylglycinamide:L-glutamine amido-ligase, EC 6.3.5.3
   H2O + ATP + L-Glutamine + N-Formyl-GAR → ADP + Phosphate + L-Glutamate + H+ + 5'-Phosphoribosylformylglycinamidine  (cytoplasma)
   Genes: CDS.2665 and CDS.2657 and CDS.2664

733. 2-(Formamido)-N1-(5-phosphoribosyl)acetamidine cyclo-ligase, EC 6.3.3.1
   ATP + 5'-Phosphoribosylformylglycinamidine ⇌ ADP + Phosphate + H+ + AIR  (cytoplasma)
   Genes: CDS.2649

734. NCAIR synthetase and NCAIR mutase
   ATP + H2CO3 + AIR → ADP + Phosphate + H+ + 5'-Phosphoribosyl-4-carboxy-5-aminoimidazole  (cytoplasma)
   Genes: CDS.2364 and CDS.2365

735. 1-(5-Phospho-D-ribosyl)-5-amino-4-imidazolecarboxylate carboxy-lyase, EC 4.1.1.21
   H+ + 5'-Phosphoribosyl-4-carboxy-5-aminoimidazole ⇌ CO2 + AIR  (cytoplasma)
   Genes: CDS.2365 and CDS.2364

736. 5-Phosphoribosylamine:pyrophosphate phosphoribosyltransferase, EC 2.4.2.14
   H2O + L-Glutamine + PRPP → PPi + L-Glutamate + 5-Phosphoribosylamine  (cytoplasma)
   Genes: CDS.2650

737. Carbon-dioxide:L-glutamine amido-ligase (ADP-forming,, EC 6.3.5.5
   H2O + 2 ATP + L-Glutamine + H2CO3 → 2 ADP + Phosphate + L-Glutamate + H+ + Carbamoylphosphate  (cytoplasma)
   Genes: CDS.1485 and CDS.1486

738. ATP:carbamate phosphotransferase, EC 2.7.2.2
   ATP + CO2 + NH3 ⇌ ADP + H+ + Carbamoylphosphate  (cytoplasma)
   Genes: CDS.554

739. Imidazole-glycerol-3-phosphate synthase, EC 2.4.2.-, 4.1.3.-, 4.3.2.10
   L-Glutamine + phosphoribulosylformimino-AICAR-phosphate → L-Glutamate + H+ + D-erythro-imidazol-glycerol-phosphate + AICAR  (cytoplasma)
   Genes: CDS.2033 and CDS.1775

740. D-erythro-1-(Imidazol-4-yl)glycerol 3-phosphate hydro-lyase, EC 4.2.1.19
   D-erythro-imidazol-glycerol-phosphate → H2O + imidazole acetol-phosphate  (cytoplasma)
   Genes: CDS.1776

741. L-glutamine reversible transport via proton symport
   L-Glutamine [extracellular] + H+ [extracellular] ⇌ L-Glutamine [cytoplasma] + H+ [cytoplasma]
   Genes: Transporters_added_without_gene_assignment

742. glutarate-semialdehyde:NAD+ oxidoreductase, EC 1.2.1.20
   H2O + NAD + 5-Oxopentanoate → NADH + 2 H+ + Glutarate  (cytoplasma)
   Genes: CDS.221 or CDS.3055

743. glutarate transport via h+ symport
   H+ [extracellular] + Glutarate [extracellular] ⇌ H+ [cytoplasma] + Glutarate [cytoplasma]
   Genes: Transporters_added_without_gene_assignment

744. 6-Oxohexanoate:NADP oxidoreductase, EC 1.2.1.4, 1.2.1.63
   H2O + NADP + 6-Oxohexanoate ⇌ NADPH + 2 H+ + Adipate  (cytoplasma)
   Genes: Open_problem

745. dicarboxylate acyl coa transferase (c6:0), EC 6.2.1.-
   ATP + CoA + H+ + Adipate → PPi + AMP + Adipyl-CoA  (cytoplasma)
   Genes: CDS.2420 and CDS.2419

746. dicarboxylate acyl-coa dehydrogenase (c6:0), EC 1.3.99.-
   FAD + Adipyl-CoA ⇌ FADH2 + 5-Carboxy-2-pentenoyl-CoA  (cytoplasma)
   Genes: Open_problem

747. (3S)-3-hydroxyacyl-CoA hydro-lyase, EC 4.2.1.17
   H2O + 5-Carboxy-2-pentenoyl-CoA ⇌ (3S)-3-Hydroxyadipyl-CoA  (cytoplasma)
   Genes: Open_problem

748. 2-Oxoglutarate carboxy-lyase, EC 4.1.1.71
   2-Oxoglutarate + H+ → CO2 + 4-Oxobutanoate  (cytoplasma)
   Genes: CDS.1374

749. Succinate-semialdehyde:NAD+ oxidoreductase, EC 1.2.1.16, 1.2.1.24
   H2O + NAD + 4-Oxobutanoate → NADH + Succinate + 2 H+  (cytoplasma)
   Genes: CDS.221 or CDS.3055

750. Succinate-semialdehyde:NADP+ oxidoreductase, EC 1.2.1.16, 1.2.1.79
   H2O + NADP + 4-Oxobutanoate → NADPH + Succinate + 2 H+  (cytoplasma)
   Genes: CDS.221 or CDS.3055

751. L-glutamate 5-semialdehyde dehydratase (spontaneous)
   L-Glutamate5-semialdehyde → H2O + H+ + 1-Pyrroline-5-carboxylate  (cytoplasma)
   Genes: none (spontaneous)

Subsystem: Exchange